One subsystem of AGORA2 Escherichia coli KTE224, a genome-scale metabolic model of Escherichia coli KTE224, version 2.01: 15 reactions and 23 genes.

1. 4-amino-5-hydroxymethyl-2-methylpyrimidine synthetase
   5-amino-1-(5-phospho-D-ribosyl)imidazole + H2O -> 4-Amino-5-hydroxymethyl-2-methylpyrimidine + glycolaldehyde + 0.5 O2 + phosphate  (cytosol)
   Genes: A17M_RS22175

2. hydroxymethylpyrimidine kinase (ATP), EC 2.7.1.49
   4-Amino-5-hydroxymethyl-2-methylpyrimidine + ATP -> 4-Amino-2-methyl-5-phosphomethylpyrimidine + ADP + H+  (cytosol)
   Genes: A17M_RS09310

3. phosphomethylpyrimidine kinase, EC 2.7.4.7
   4-Amino-2-methyl-5-phosphomethylpyrimidine + ATP -> 2-Methyl-4-amino-5-hydroxymethylpyrimidine diphosphate + ADP  (cytosol)
   Genes: 1181770.3.2320_18.peg

4. thiamine-phosphate diphosphorylase, EC 2.5.1.3
   2-Methyl-4-amino-5-hydroxymethylpyrimidine diphosphate + 4-Methyl-5-(2-phosphoethyl)-thiazole + H+ -> Diphosphate + Thiamin monophosphate  (cytosol)
   Genes: A17M_RS22180

5. Thiamin Phosphatase, EC 3.1.3.1, 3.1.3.100, 3.1.3.2
   H2O + Thiamin monophosphate -> phosphate + Thiamin  (cytosol)
   Genes: WP_001350296.1

6. thiamine kinase, EC 2.7.1.89
   ATP + Thiamin -> ADP + H+ + Thiamin monophosphate  (cytosol)
   Genes: WP_001116598.1 or A17M_RS14290

7. thiamine-phosphate kinase, EC 2.7.4.16
   ATP + Thiamin monophosphate -> ADP + Thiamine diphosphate  (cytosol)
   Genes: WP_000742109.1 or A17M_RS18010

8. Thiamine-phosphate diphosphorylase
   2-Methyl-4-amino-5-hydroxymethylpyrimidine diphosphate + 4-Methyl-5-[2-(phosphonooxy)ethyl]-1,3-thiazole-2-carboxylate + 2 H+ <-> CO2 + Diphosphate + Thiamin monophosphate  (cytosol)
   Genes: 1181770.3.4415_5.peg

9. thiaminase, EC 3.5.99.2
   H2O + Thiamin -> 4-Amino-5-hydroxymethyl-2-methylpyrimidine + 4-Methyl-5-(2-hydroxyethyl)-thiazole + H+  (cytosol)
   Genes: WP_001237072.1 or A17M_RS16725 or WP_000766886.1

10. hydroxyethylthiazole kinase, EC 2.7.1.50
   4-Methyl-5-(2-hydroxyethyl)-thiazole + ATP -> 4-Methyl-5-(2-phosphoethyl)-thiazole + ADP + H+  (cytosol)
   Genes: A17M_RS09305 or WP_001195616.1

11. 4-amino-2-methyl-5-phosphomethylpyrimidine synthetase
   5-amino-1-(5-phospho-D-ribosyl)imidazole + H2O + NAD+ -> 4-Amino-2-methyl-5-phosphomethylpyrimidine + 2 Formate + 3 H+ + NADH  (cytosol)

12. 4-amino-2-methyl-5-phosphomethylpyrimidine synthetase
   5-amino-1-(5-phospho-D-ribosyl)imidazole + S-Adenosyl-L-methionine -> 4-Amino-2-methyl-5-phosphomethylpyrimidine + carbon monoxide + 5-Deoxyadenosine + Formate + 2 H+ + L-methionine  (cytosol)
   Genes: 1181770.3.4416_16.peg

13. tRNA uracil 4-sulfurtransferase
   Adenylyl-[ThiS protein] + S-sulfanylcysteine-[IscS protein] + NADPH <-> AMP + HS-[IscS protein] + NADP+ + Thiocarboxy-[ThiS protein]  (cytosol)
   Genes: 1181770.3.495_15.peg

14. Thiazole synthase
   1-deoxy-D-xylulose 5-phosphate + Iminoglycine + Thiocarboxy-[ThiS protein] <-> 2-[(2R,5Z)-2-Carboxy-4-methylthiazol-5(2H)-ylidene]ethyl phosphate + 2 H2O + H+ + [ThiS protein]  (cytosol)
   Genes: 1181770.3.4412.peg

15. thiazole phosphate synthesis
   ATP + L-cysteine + 1-deoxy-D-xylulose 5-phosphate + L-tyrosine -> 4-Hydroxy-benzyl alcohol + 4-Methyl-5-(2-phosphoethyl)-thiazole + L-alanine + AMP + CO2 + H2O + H+ + Diphosphate  (cytosol)
   Genes: A17M_RS22195 and A17M_RS22185 and unknown gene and WP_000144575.1 and (WP_001166248.1 or A17M_RS22190) and unknown gene

Subsystem: Thiamine metabolism